One subsystem of SRR9220240.asm1 (Gibbons-Lab/2021_microbiome_course_data), a genome-scale metabolic model of an organism or community that the file does not name: 398 reactions and 329 genes (part 1 of 3).
The model file names no subsystems; reactions are grouped by the subsystem or pathway that their identifiers have in BiGG, VMH, KEGG or MetaCyc, so a group may be only a fragment of its pathway.

reaction | equation | compartment | EC | gene rule | PMID
1,2 diacylglycerol transport via flipping (periplasm to cytoplasm, n-C14:0) | 1,2-Diacyl-sn-glycerol (ditetradecanoyl, n-C14:0) [periplasm] -> 1,2-Diacyl-sn-glycerol (ditetradecanoyl, n-C14:0) [cytosol] | several | - | - | -
1,2 diacylglycerol transport via flipping (periplasm to cytoplasm, n-C16:0) | 1,2-Diacyl-sn-glycerol (dihexadecanoyl, n-C16:0) [periplasm] -> 1,2-Diacyl-sn-glycerol (dihexadecanoyl, n-C16:0) [cytosol] | several | - | - | -
1,2 diacylglycerol transport via flipping (periplasm to cytoplasm, n-C18:0) | 1,2-Diacyl-sn-glycerol (dioctadecanoyl, n-C18:0) [periplasm] -> 1,2-Diacyl-sn-glycerol (dioctadecanoyl, n-C18:0) [cytosol] | several | - | - | -
1,2 diacylglycerol transport via flipping (periplasm to cytoplasm, n-C18:1) | 1,2-Diacyl-sn-glycerol (dioctadec-11-enoyl, n-C18:1) [periplasm] -> 1,2-Diacyl-sn-glycerol (dioctadec-11-enoyl, n-C18:1) [cytosol] | several | - | - | -
(R)-Propane-1,2-diol facilitated transport (periplasm) | (R)-Propane-1,2-diol [periplasm] <-> (R)-Propane-1,2-diol [cytosol] | several | - | k141_1285_58 | -
(S)-Propane-1,2-diol facilitated transport (periplasm) | (S)-Propane-1,2-diol [periplasm] <-> (S)-Propane-1,2-diol [cytosol] | several | - | k141_1285_58 | -
1,4-alpha-D-glucan transport via ABC system (periplasm) | 1,4-alpha-D-glucan [periplasm] + ATP [cytosol] + H2O [cytosol] -> 1,4-alpha-D-glucan [cytosol] + ADP [cytosol] + H+ [cytosol] + Phosphate [cytosol] | several | - | k141_934_27 and k141_934_28 and k141_934_29 and k141_934_30 | -
2,3-diaminopropionate transport in via proton symport | 2,3-diaminopropionate [periplasm] + H+ [periplasm] -> 2,3-diaminopropionate [cytosol] + H+ [cytosol] | several | - | - | -
2 5 diketo D gluconate transport via proton symport  reversible  periplasm | 2,5-diketo-D-gluconate [periplasm] + H+ [periplasm] -> 2,5-diketo-D-gluconate [cytosol] + H+ [cytosol] | several | - | - | -
2-Acyl-sn-glycero-3-phosphatidate (n-C12:0) transporter via facilitated diffusion (periplasm) | 2-dodecanoyl-sn-glycerol 3-phosphate [periplasm] -> 2-dodecanoyl-sn-glycerol 3-phosphate [cytosol] | several | - | k141_1250_179 | -
2-Acyl-sn-glycero-3-phosphatidate (n-C14:1) transporter via facilitated diffusion (periplasm) | 2-tetradec-7-enoyl-sn-glycerol 3-phosphate [periplasm] -> 2-tetradec-7-enoyl-sn-glycerol 3-phosphate [cytosol] | several | - | k141_1250_179 | -
2-Acyl-sn-glycero-3-phosphatidate (n-C16:1) transporter via facilitated diffusion (periplasm) | 2-hexadec-9-enoyl-sn-glycerol 3-phosphate [periplasm] -> 2-hexadec-9-enoyl-sn-glycerol 3-phosphate [cytosol] | several | - | k141_1250_179 | -
2-Acyl-sn-glycero-3-phosphoethanolamine (n-C12:0) transporter via facilitated diffusion (periplasm) | 2-Acyl-sn-glycero-3-phosphoethanolamine (n-C12:0) [periplasm] -> 2-Acyl-sn-glycero-3-phosphoethanolamine (n-C12:0) [cytosol] | several | - | k141_1250_179 | -
2-Acyl-sn-glycero-3-phosphoethanolamine (n-C14:0) transporter via facilitated diffusion (periplasm) | 2-Acyl-sn-glycero-3-phosphoethanolamine (n-C14:0) [periplasm] -> 2-Acyl-sn-glycero-3-phosphoethanolamine (n-C14:0) [cytosol] | several | - | k141_1250_179 | -
2-Acyl-sn-glycero-3-phosphoethanolamine (n-C14:1) transporter via facilitated diffusion (periplasm) | 2-Acyl-sn-glycero-3-phosphoethanolamine (n-C14:1) [periplasm] -> 2-Acyl-sn-glycero-3-phosphoethanolamine (n-C14:1) [cytosol] | several | - | k141_1250_179 | -
2-Acyl-sn-glycero-3-phosphoethanolamine (n-C16:0) transporter via facilitated diffusion (periplasm) | 2-Acyl-sn-glycero-3-phosphoethanolamine (n-C16:0) [periplasm] -> 2-Acyl-sn-glycero-3-phosphoethanolamine (n-C16:0) [cytosol] | several | - | k141_1250_179 | -
2-Acyl-sn-glycero-3-phosphoethanolamine (n-C16:1) transporter via facilitated diffusion (periplasm) | 2-Acyl-sn-glycero-3-phosphoethanolamine (n-C16:1) [periplasm] -> 2-Acyl-sn-glycero-3-phosphoethanolamine (n-C16:1) [cytosol] | several | - | k141_1250_179 | -
2-Acyl-sn-glycero-3-phosphoethanolamine (n-C18:0) transporter via facilitated diffusion (periplasm) | 2-Acyl-sn-glycero-3-phosphoethanolamine (n-C18:0) [periplasm] -> 2-Acyl-sn-glycero-3-phosphoethanolamine (n-C18:0) [cytosol] | several | - | k141_1250_179 | -
2-Acyl-sn-glycero-3-phosphoethanolamine (n-C18:1) transporter via facilitated diffusion (periplasm) | 2-Acyl-sn-glycero-3-phosphoethanolamine (n-C18:1) [periplasm] -> 2-Acyl-sn-glycero-3-phosphoethanolamine (n-C18:1) [cytosol] | several | - | k141_1250_179 | -
2-Acyl-sn-glycero-3-phosphoglycerol (n-C12:0) transporter via facilitated diffusion (periplasm) | 2-Acyl-sn-glycero-3-phosphoglycerol (n-C12:0) [periplasm] -> 2-Acyl-sn-glycero-3-phosphoglycerol (n-C12:0) [cytosol] | several | - | k141_1250_179 | -
2-Acyl-sn-glycero-3-phosphoglycerol (n-C14:0) transporter via facilitated diffusion (periplasm) | 2-Acyl-sn-glycero-3-phosphoglycerol (n-C14:0) [periplasm] -> 2-Acyl-sn-glycero-3-phosphoglycerol (n-C14:0) [cytosol] | several | - | k141_1250_179 | -
2-Acyl-sn-glycero-3-phosphoglycerol (n-C14:1) transporter via facilitated diffusion (periplasm) | 2-Acyl-sn-glycero-3-phosphoglycerol (n-C14:1) [periplasm] -> 2-Acyl-sn-glycero-3-phosphoglycerol (n-C14:1) [cytosol] | several | - | k141_1250_179 | -
2-Acyl-sn-glycero-3-phosphoglycerol (n-C16:0) transporter via facilitated diffusion (periplasm) | 2-Acyl-sn-glycero-3-phosphoglycerol (n-C16:0) [periplasm] -> 2-Acyl-sn-glycero-3-phosphoglycerol (n-C16:0) [cytosol] | several | - | k141_1250_179 | -
2-Acyl-sn-glycero-3-phosphoglycerol (n-C16:1) transporter via facilitated diffusion (periplasm) | 2-Acyl-sn-glycero-3-phosphoglycerol (n-C16:1) [periplasm] -> 2-Acyl-sn-glycero-3-phosphoglycerol (n-C16:1) [cytosol] | several | - | k141_1250_179 | -
2-Acyl-sn-glycero-3-phosphoglycerol (n-C18:0) transporter via facilitated diffusion (periplasm) | 2-Acyl-sn-glycero-3-phosphoglycerol (n-C18:0) [periplasm] -> 2-Acyl-sn-glycero-3-phosphoglycerol (n-C18:0) [cytosol] | several | - | k141_1250_179 | -
2-Acyl-sn-glycero-3-phosphoglycerol (n-C18:1) transporter via facilitated diffusion (periplasm) | 2-Acyl-sn-glycero-3-phosphoglycerol (n-C18:1) [periplasm] -> 2-Acyl-sn-glycero-3-phosphoglycerol (n-C18:1) [cytosol] | several | - | k141_1250_179 | -
2 ketogluconate transporter | 2-Dehydro-D-gluconate [periplasm] + H+ [periplasm] -> 2-Dehydro-D-gluconate [cytosol] + H+ [cytosol] | several | - | k141_1097_27 | -
D Glycerate 2 phosphate phosphate antiporter periplasm | D-Glycerate 2-phosphate [periplasm] + Phosphate [cytosol] -> D-Glycerate 2-phosphate [cytosol] + Phosphate [periplasm] | several | - | k141_1087_9 | -
H+/Isovalerate symport (periplasm) | 3-Methylbutanoic acid [periplasm] + H+ [periplasm] -> 3-Methylbutanoic acid [cytosol] + H+ [cytosol] | several | - | k141_934_62 | -
Na+/Isovalerate symport (periplasm) | 3-Methylbutanoic acid [periplasm] + Sodium [periplasm] -> 3-Methylbutanoic acid [cytosol] + Sodium [cytosol] | several | - | k141_934_62 | -
3 Phospho D glycerate phosphate antiporter periplasm | 3-Phospho-D-glycerate [periplasm] + Phosphate [cytosol] -> 3-Phospho-D-glycerate [cytosol] + Phosphate [periplasm] | several | - | k141_1087_9 | -
3,4DHBZ1t LPAREN pp RPAREN | 3,4-Dihydroxybenzoate [periplasm] + H+ [periplasm] -> 3,4-Dihydroxybenzoate [cytosol] + H+ [cytosol] | several | - | k141_2020_188 | -
P-aminobenzoyl glutamate:H+ symporter | 4-aminobenzoyl-glutamate [periplasm] + H+ [periplasm] -> 4-aminobenzoyl-glutamate [cytosol] + H+ [cytosol] | several | - | k141_345_162 | -
4 hydroxyphenylacetate transport in via proton symport periplasm | 4-Hydroxyphenylacetate [periplasm] + H+ [periplasm] -> 4-Hydroxyphenylacetate [cytosol] + H+ [cytosol] | several | - | k141_943_31 | -
4 hydroxyphenylacetate transport in via proton symport periplasm | 4 Hydroxyphenylacetic acid C8H8O3 [periplasm] + H+ [periplasm] -> 4 Hydroxyphenylacetic acid C8H8O3 [cytosol] + H+ [cytosol] | several | - | k141_943_31 | -
4-hydroxy-L-threonine transport | 4-Hydroxy-L-threonine [periplasm] + H+ [periplasm] -> 4-Hydroxy-L-threonine [cytosol] + H+ [cytosol] | several | - | k141_1250_501 | -
5-Dehydro-D-gluconate transport via proton symport, reversible (periplasm) | 5-Dehydro-D-gluconate [periplasm] + H+ [periplasm] -> 5-Dehydro-D-gluconate [cytosol] + H+ [cytosol] | several | - | k141_929_123 | -
5-Methylthio-D-ribose transport via proton symport (periplasm) | 5-Methylthio-D-ribose [periplasm] + H+ [periplasm] -> 5-Methylthio-D-ribose [cytosol] + H+ [cytosol] | several | - | - | -
Acetoacetate transport via proton symport  (periplasm) | Acetoacetate [periplasm] + H+ [periplasm] -> Acetoacetate [cytosol] + H+ [cytosol] | several | - | k141_1087_29 | -
Acetaldehyde reversible transport (periplasm) | Acetaldehyde [periplasm] <-> Acetaldehyde [cytosol] | several | - | none (spontaneous) | -
N-acetylneuraminate proton symport (periplasm) | N-Acetylneuraminate [periplasm] + H+ [periplasm] -> N-Acetylneuraminate [cytosol] + H+ [cytosol] | several | - | k141_1856_49 | -
Cisaconitate transport periplasm | Cis-Aconitate [periplasm] -> Cis-Aconitate [cytosol] | several | - | - | -
O-Acetyl-L-serine export via facilitated transport | O-Acetyl-L-serine [cytosol] -> O-Acetyl-L-serine [periplasm] | several | - | k141_1506_10 or k141_540_14 | -
Acetate reversible transport via proton symport (periplasm) | Acetate [periplasm] + H+ [periplasm] -> Acetate [cytosol] + H+ [cytosol] | several | - | k141_1278_38 or k141_934_62 | -
Na+/Acetate symport (periplasm) | Acetate [periplasm] + Sodium [periplasm] -> Acetate [cytosol] + Sodium [cytosol] | several | - | k141_934_62 | -
Acetate transport in via proton symport | Acetate [periplasm] + 2 H+ [periplasm] -> Acetate [cytosol] + 2 H+ [cytosol] | several | - | k141_409_166 | -
Adenine transport via proton symport (reversible) (periplasm) | Adenine [periplasm] + H+ [periplasm] -> Adenine [cytosol] + H+ [cytosol] | several | - | k141_1097_50 or k141_409_22 or k141_409_4 | -
Adenosine transport in via proton symport (periplasm) | Adenosine [periplasm] + H+ [periplasm] -> Adenosine [cytosol] + H+ [cytosol] | several | - | k141_1183_5 or k141_1250_332 | -
AEP transport via ABC system periplasm | 2-Aminoethylphosphonate [periplasm] + ATP [cytosol] + H2O [cytosol] -> 2-Aminoethylphosphonate [cytosol] + ADP [cytosol] + H+ [cytosol] + Phosphate [cytosol] | several | - | (k141_1278_92 and k141_629_30) or (k141_2010_15 and k141_976_1 and k141_976_2) or (k141_934_100 and k141_934_101 and k141_934_102) | -
Aminoimidazole riboside facilitated transport periplasm | Aminoimidazole-riboside [periplasm] <-> Aminoimidazole-riboside [cytosol] | several | - | - | -
2-oxoglutarate reversible transport via symport (periplasm) | 2-Oxoglutarate [periplasm] + H+ [periplasm] -> 2-Oxoglutarate [cytosol] + H+ [cytosol] | several | - | k141_1506_1 | -
D-alanyl-D-alanine (DalaDala) transport via ABC system (periplasm) | D-Alanyl-D-alanine [periplasm] + ATP [cytosol] + H2O [cytosol] -> ADP [cytosol] + D-Alanyl-D-alanine [cytosol] + H+ [cytosol] + Phosphate [cytosol] | several | - | (k141_506_10 and k141_506_11 and k141_506_7 and k141_506_9) or (k141_409_148 and k141_409_149 and k141_409_150 and k141_409_151 and k141_409_152) or (k141_506_10 and k141_506_11 and k141_506_7 and k141_506_8 and k141_506_9) | -
Allantoin transport in via proton symport (periplasm) | Allantoin [periplasm] + H+ [periplasm] -> Allantoin [cytosol] + H+ [cytosol] | several | - | k141_2020_35 | -
D-allose transport via ABC system (periplasm) | D-Allose [periplasm] + ATP [cytosol] + H2O [cytosol] -> ADP [cytosol] + D-Allose [cytosol] + H+ [cytosol] + Phosphate [cytosol] | several | - | k141_934_83 and k141_934_84 and k141_934_85 | -
Ampicilin transport  periplasm | Ampicillin [periplasm] -> Ampicillin [cytosol] | several | - | - | -
L-asparagine reversible transport via proton symport (periplasm) | L-Asparagine [periplasm] + H+ [periplasm] -> L-Asparagine [cytosol] + H+ [cytosol] | several | - | k141_1864_11 | -
Arsenite efflux via ATP hydrolysis (periplasm) | Arsenite [cytosol] + ATP [cytosol] + H2O [cytosol] -> ADP [cytosol] + Arsenite [periplasm] + H+ [cytosol] + Phosphate [cytosol] | several | 3.6.3.16 | k141_929_27 | -
Arsenate reversible transport via symport (periplasm) | Arsenate [periplasm] + H+ [periplasm] -> Arsenate [cytosol] + H+ [cytosol] | several | - | k141_1250_380 or k141_929_39 | -
L-aspartate transport via ABC system (periplasm) | L-Aspartate [periplasm] + ATP [cytosol] + H2O [cytosol] -> ADP [cytosol] + L-Aspartate [cytosol] + H+ [cytosol] + Phosphate [cytosol] | several | 3.6.3.21 | (k141_1086_77 and k141_1086_78 and k141_1086_79 and k141_1086_80) or (k141_1856_2 and k141_1856_3 and k141_1856_4 and k141_1856_5) | -
L-aspartate uptake via facillitated diffusion | L-Aspartate [periplasm] <-> L-Aspartate [cytosol] | several | - | k141_345_43 | -
Succinate:aspartate antiporter (periplasm) | L-Aspartate [periplasm] + Succinate [cytosol] <-> L-Aspartate [cytosol] + Succinate [periplasm] | several | - | k141_1086_110 or k141_934_120 or k141_934_135 | -
Succinate transport via diffusion in (periplasm) | Succinate [periplasm] <-> Succinate [cytosol] | several | - | k141_345_43 | -
Citrate transport via succinate antiport (periplasm) | Citrate [periplasm] + Succinate [cytosol] -> Citrate [cytosol] + Succinate [periplasm] | several | - | k141_1086_119 | -
Succinate transport via proton symport (2 H) (periplasm) | 2 H+ [periplasm] + Succinate [periplasm] -> 2 H+ [cytosol] + Succinate [cytosol] | several | - | k141_1278_38 or k141_409_166 | -
Succinate:fumarate antiporter (periplasm) | Fumarate [periplasm] + Succinate [cytosol] <-> Fumarate [cytosol] + Succinate [periplasm] | several | - | k141_1086_110 or k141_1194_2 or k141_934_120 or k141_934_135 | -
Fumarate transport via diffusion in (periplasm) | Fumarate [periplasm] <-> Fumarate [cytosol] | several | - | k141_345_43 | -
Succintate transport via proton symport (3 H) (periplasm) | 3 H+ [periplasm] + Succinate [periplasm] -> 3 H+ [cytosol] + Succinate [cytosol] | several | - | k141_1194_2 or k141_934_120 or k141_934_135 | -
Succinate:malate antiporter (periplasm) | L-Malate [periplasm] + Succinate [cytosol] <-> L-Malate [cytosol] + Succinate [periplasm] | several | - | k141_1086_110 or k141_934_120 or k141_934_135 | -
Succinate:D-tartrate antiporter (periplasm) | Succinate [cytosol] + D-tartrate [periplasm] <-> Succinate [periplasm] + D-tartrate [cytosol] | several | - | k141_934_120 | -
Tartrate/succinate antiporter (periplasm) | Succinate [cytosol] + L-tartrate [periplasm] <-> Succinate [periplasm] + L-tartrate [cytosol] | several | - | k141_1250_451 | -
Aspartate transport via proton symport (2 H) (periplasm) | L-Aspartate [periplasm] + 2 H+ [periplasm] -> L-Aspartate [cytosol] + 2 H+ [cytosol] | several | - | k141_409_166 | -
L-asparate transport via proton symport (3 H) (periplasm) | L-Aspartate [periplasm] + 3 H+ [periplasm] -> L-Aspartate [cytosol] + 3 H+ [cytosol] | several | - | k141_1194_2 or k141_934_120 or k141_934_135 | -
L-aspartate transport in via proton symport (periplasm) | L-Aspartate [periplasm] + H+ [periplasm] -> L-Aspartate [cytosol] + H+ [cytosol] | several | - | k141_934_72 | -
Beta-alanine transport in via proton symport (periplasm) | Beta-Alanine [periplasm] + H+ [periplasm] -> Beta-Alanine [cytosol] + H+ [cytosol] | several | - | k141_1250_8 or k141_1625_4 or k141_510_2 | -
Butanesulfonate transport via ABC system (periplasm) | ATP [cytosol] + Butanesulfonate [periplasm] + H2O [cytosol] -> ADP [cytosol] + Butanesulfonate [cytosol] + H+ [cytosol] + Phosphate [cytosol] | several | - | k141_2020_179 or k141_412_72 or (k141_2020_178 and k141_2020_179) or (k141_412_72 and k141_412_75) or (k141_2020_178 and k141_2020_179 and k141_2020_180) or (k141_412_72 and k141_412_74 and k141_412_75) | -
Butyrate transport via proton symport, reversible (periplasm) | Butyrate (n-C4:0) [periplasm] + H+ [periplasm] -> Butyrate (n-C4:0) [cytosol] + H+ [cytosol] | several | - | k141_1087_29 or k141_934_62 | -
Butyrate transport via sodium symport (periplasm) | Butyrate (n-C4:0) [periplasm] + Sodium [periplasm] -> Butyrate (n-C4:0) [cytosol] + Sodium [cytosol] | several | - | k141_934_62 | -
Benzoate transport in via proton symport (periplasm) | Benzoate [periplasm] + H+ [periplasm] -> Benzoate [cytosol] + H+ [cytosol] | several | - | k141_2020_188 | -
Benzoate transport in via proton symport  2H | Benzoate [periplasm] + 2 H+ [periplasm] -> Benzoate [cytosol] + 2 H+ [cytosol] | several | - | k141_409_166 | -
Calcium transport via ABC system (periplasm) | ATP [cytosol] + Calcium [periplasm] + H2O [cytosol] -> ADP [cytosol] + Calcium [cytosol] + H+ [cytosol] + Phosphate [cytosol] | several | 3.6.3.8 | k141_943_138 | -
L-Cysteinylglycine (Cys-Gly) transport via ABC system (periplasm) | ATP [cytosol] + Cys Gly [periplasm] + H2O [cytosol] -> ADP [cytosol] + Cys Gly [cytosol] + H+ [cytosol] + Phosphate [cytosol] | several | - | k141_409_148 and k141_409_149 and k141_409_150 and k141_409_151 and k141_409_152 | -
Choline transport via ABC system (periplasm) | ATP [cytosol] + Choline [periplasm] + H2O [cytosol] -> ADP [cytosol] + Choline [cytosol] + H+ [cytosol] + Phosphate [cytosol] | several | - | (k141_1087_121 and k141_1087_122) or (k141_1250_24 and k141_1250_25) or (k141_1087_120 and k141_1087_121 and k141_1087_122) or (k141_1087_119 and k141_1087_120 and k141_1087_121 and k141_1087_122) | -
Choline transport via proton symport (periplasm) | Choline [periplasm] + H+ [periplasm] -> Choline [cytosol] + H+ [cytosol] | several | - | k141_505_170 or k141_728_38 | -
Choline  sodium cotransport | Choline [periplasm] + Sodium [periplasm] -> Choline [cytosol] + Sodium [cytosol] | several | - | k141_1802_5 | -
Citrate proton symport periplasm | Citrate [periplasm] + H+ [periplasm] -> Citrate [cytosol] + H+ [cytosol] | several | - | k141_1087_243 or k141_1506_1 | -
Chloramphenicol transport via diffusion  periplasm to cytosol | Chloramphenicol [periplasm] -> Chloramphenicol [cytosol] | several | - | - | -
CO2 transporter via diffusion (periplasm) | CO2 [periplasm] <-> CO2 [cytosol] | several | - | none (spontaneous) | -
Coprogen transport via ABC system (periplasm) | ATP [cytosol] + Coprogen [periplasm] + H2O [cytosol] -> ADP [cytosol] + Coprogen [cytosol] + H+ [cytosol] + Phosphate [cytosol] | several | - | k141_1278_174 and k141_1278_175 and k141_1278_176 | -
Creatine transport via proton symport  reversible  periplasm | Creatine cytosol [periplasm] + H+ [periplasm] -> Creatine cytosol [cytosol] + H+ [cytosol] | several | - | k141_934_107 | -
L-carnitine transport via ABC system (periplasm) | ATP [cytosol] + L-Carnitine [periplasm] + H2O [cytosol] -> ADP [cytosol] + L-Carnitine [cytosol] + H+ [cytosol] + Phosphate [cytosol] | several | - | (k141_1087_121 and k141_1087_122) or (k141_1250_24 and k141_1250_25) or (k141_1250_24 and k141_1250_25 and k141_1250_26) | -
L-carnitine outward transport (H+ antiport) | L-Carnitine [periplasm] + H+ [periplasm] -> L-Carnitine [cytosol] + H+ [cytosol] | several | - | k141_934_107 | -
Carnitine/butyrobetaine antiporter (periplasm) | L-Carnitine [periplasm] + Gamma-butyrobetaine [cytosol] -> L-Carnitine [cytosol] + Gamma-butyrobetaine [periplasm] | several | - | k141_1278_67 | -
Cytosine transport in via proton symport (periplasm) | Cytosine [periplasm] + H+ [periplasm] -> Cytosine [cytosol] + H+ [cytosol] | several | - | k141_728_17 | -
Crotonobetaine transport via ABC system (periplasm) | ATP [cytosol] + Crotonobetaine [periplasm] + H2O [cytosol] -> ADP [cytosol] + Crotonobetaine [cytosol] + H+ [cytosol] + Phosphate [cytosol] | several | - | k141_1250_24 and k141_1250_25 and k141_1250_26 | -
Cronobetaine outward transport (H+ antiport) | Crotonobetaine [periplasm] + H+ [periplasm] <-> Crotonobetaine [cytosol] + H+ [cytosol] | several | - | k141_934_107 | -
Copper transport via ABC system (periplasm) | ATP [cytosol] + Copper [periplasm] + H2O [cytosol] -> ADP [cytosol] + Copper [cytosol] + H+ [cytosol] + Phosphate [cytosol] | several | 3.6.3.4 | k141_2020_64 or (k141_505_109 and k141_872_12) | -
Cyanate transport via proton symport  periplasm | Hydrogen cyanide [periplasm] + H+ [periplasm] -> Hydrogen cyanide [cytosol] + H+ [cytosol] | several | - | k141_505_180 or k141_728_12 | -
Cyanate transport via proton symport (periplasm) | Cyanate [periplasm] + H+ [periplasm] -> Cyanate [cytosol] + H+ [cytosol] | several | - | k141_728_12 | -
D-cysteine uptake via ABC system (periplasm) | ATP [cytosol] + D-Cysteine [periplasm] + H2O [cytosol] -> ADP [cytosol] + D-Cysteine [cytosol] + H+ [cytosol] + Phosphate [cytosol] | several | - | - | -
Cytidine transport in via proton symport (periplasm) | Cytidine [periplasm] + H+ [periplasm] -> Cytidine [cytosol] + H+ [cytosol] | several | - | k141_1183_5 or k141_1250_332 | -
Co transport via diffusion (periplasm to cytosol) | Carbon monoxide [periplasm] <-> Carbon monoxide [cytosol] | several | - | none (spontaneous) | -
Deoxyadenosine transport in via proton symport (periplasm) | Deoxyadenosine [periplasm] + H+ [periplasm] -> Deoxyadenosine [cytosol] + H+ [cytosol] | several | - | k141_1183_5 or k141_1250_332 | -
D-alanine transport via ABC peptide transporter | D-Alanine [periplasm] + ATP [cytosol] + H2O [cytosol] -> ADP [cytosol] + D-Alanine [cytosol] + H+ [cytosol] + Phosphate [cytosol] | several | - | k141_929_76 and k141_929_79 and k141_929_80 and k141_929_81 and k141_929_82 | -
D-alanine transport in via proton symport (periplasm) | D-Alanine [periplasm] + H+ [periplasm] -> D-Alanine [cytosol] + H+ [cytosol] | several | - | k141_1625_4 or k141_510_2 | -
M-diaminopimelic acid ABC transport (periplasm) | Meso-2,6-Diaminoheptanedioate [periplasm] + ATP [cytosol] + H2O [cytosol] -> Meso-2,6-Diaminoheptanedioate [cytosol] + ADP [cytosol] + H+ [cytosol] + Phosphate [cytosol] | several | - | k141_505_55 | -
Deoxycytidine transport in via proton symport (periplasm) | Deoxycytidine [periplasm] + H+ [periplasm] -> Deoxycytidine [cytosol] + H+ [cytosol] | several | - | k141_1183_5 or k141_1250_332 | -
2-dehydro-3-deoxy-D-gluconate transport via proton symport, reversible (periplasm) | 2-Dehydro-3-deoxy-D-gluconate [periplasm] + H+ [periplasm] -> 2-Dehydro-3-deoxy-D-gluconate [cytosol] + H+ [cytosol] | several | - | k141_1285_40 | -
Deoxyguanosine transport in via proton symport (periplasm) | Deoxyguanosine [periplasm] + H+ [periplasm] -> Deoxyguanosine [cytosol] + H+ [cytosol] | several | - | k141_1250_332 | -
Dihydroxyacetone transport via facilitated diffusion (periplasm) | Dihydroxyacetone [periplasm] <-> Dihydroxyacetone [cytosol] | several | - | - | -
Deoxyinosine transport in via proton symport (periplasm) | Deoxyinosine [periplasm] + H+ [periplasm] -> Deoxyinosine [cytosol] + H+ [cytosol] | several | - | k141_1250_332 | -
Deoxy D ribose transport via proton symport periplasm | Deoxyribose [periplasm] + H+ [periplasm] -> Deoxyribose [cytosol] + H+ [cytosol] | several | - | k141_516_3 | -
D-serine transport in via proton symport (periplasm) | H+ [periplasm] + D-Serine [periplasm] -> H+ [cytosol] + D-Serine [cytosol] | several | - | k141_1625_4 or k141_510_2 | -
Deoxyuridine transport in via proton symport (periplasm) | Deoxyuridine [periplasm] + H+ [periplasm] -> Deoxyuridine [cytosol] + H+ [cytosol] | several | - | k141_1183_5 or k141_1250_332 | -
1-deoxy-d-xyluose transport | 1-deoxy-D-xylulose [periplasm] + H+ [periplasm] -> 1-deoxy-D-xylulose [cytosol] + H+ [cytosol] | several | - | - | -
D-lactate transport via proton symport (periplasm) | H+ [periplasm] + D-Lactate [periplasm] -> H+ [cytosol] + D-Lactate [cytosol] | several | - | k141_1250_360 or k141_409_90 | -
Ethanolamine transport in via proton symport | Ethanolamine [periplasm] + H+ [periplasm] -> Ethanolamine [cytosol] + H+ [cytosol] | several | - | k141_2010_53 | -
Ethanesulfonate transport via ABC system (periplasm) | ATP [cytosol] + Ethanesulfonate [periplasm] + H2O [cytosol] -> ADP [cytosol] + Ethanesulfonate [cytosol] + H+ [cytosol] + Phosphate [cytosol] | several | - | k141_2020_179 or k141_412_72 or (k141_2020_178 and k141_2020_179) or (k141_412_72 and k141_412_75) or (k141_2020_178 and k141_2020_179 and k141_2020_180) or (k141_412_72 and k141_412_74 and k141_412_75) | -
Ethanol reversible transport via diffusion (periplasm) | Ethanol [periplasm] <-> Ethanol [cytosol] | several | - | none (spontaneous) | -
Fructose-6-phosphate transport via phosphate antiport (periplasm) | D-Fructose 6-phosphate [periplasm] + 2 Phosphate [cytosol] -> D-Fructose 6-phosphate [cytosol] + 2 Phosphate [periplasm] | several | - | k141_1097_1 | -
Fatty-acid--CoA ligase (butanoate transport via vectoral Co-A coupling) | ATP [cytosol] + Butyrate (n-C4:0) [periplasm] + CoA [cytosol] + H+ [periplasm] -> AMP [cytosol] + Butanoyl-CoA [cytosol] + H+ [cytosol] + Diphosphate [cytosol] | several | - | k141_1278_64 | -
Fatty-acid--CoA ligase (isovalerate transport via vectoral Co-A coupling) | 3-Methylbutanoic acid [periplasm] + ATP [cytosol] + CoA [cytosol] + H+ [periplasm] -> AMP [cytosol] + H+ [cytosol] + Isovaleryl-CoA [cytosol] + Diphosphate [cytosol] | several | - | k141_1278_64 | -
Fatty-acid--CoA ligase (pentanoate / valerate transport via vectoral Co-A coupling) | ATP [cytosol] + CoA [cytosol] + H+ [periplasm] + Pentanoate [periplasm] -> AMP [cytosol] + H+ [cytosol] + Diphosphate [cytosol] + Pentanoyl-CoA [cytosol] | several | - | k141_1278_64 or k141_505_166 | -
FAD transporter, periplasm | FAD [cytosol] -> FAD [periplasm] | several | - | k141_1087_240 | -
Formaldehyde transport via diffusion (periplasm) | Formaldehyde [periplasm] <-> Formaldehyde [cytosol] | several | - | none (spontaneous) | -
Iron (III) transport via ABC system (GTP) (periplasm) | Iron (Fe3+) [periplasm] + GTP [cytosol] + H2O [cytosol] -> Iron (Fe3+) [cytosol] + GDP [cytosol] + H+ [cytosol] + Phosphate [cytosol] | several | - | k141_929_130 | -
Enterochelin transport2 via ABC system periplasm | ATP [cytosol] + Enterochelin [cytosol] + H2O [cytosol] -> ADP [cytosol] + Enterochelin [periplasm] + H+ [cytosol] + Phosphate [cytosol] | several | - | k141_1497_47 or k141_2020_98 | -
Enterochelin transport (secretion) | Enterochelin [cytosol] + H+ [periplasm] -> Enterochelin [periplasm] + H+ [cytosol] | several | - | k141_1086_140 | -
FMN transporter, periplasm | FMN C17H19N4O9P [cytosol] -> FMN C17H19N4O9P [periplasm] | several | - | k141_1087_240 | -
Formamide transport | Formamide [cytosol] <-> Formamide [periplasm] | several | - | - | -
D-fructuronate transport via proton symport, reversible (periplasm) | D-Fructuronate [periplasm] + H+ [periplasm] -> D-Fructuronate [cytosol] + H+ [cytosol] | several | - | k141_943_70 | -
L-fucose transport via proton symport (periplasm) | L-Fucose [periplasm] + H+ [periplasm] -> L-Fucose [cytosol] + H+ [cytosol] | several | - | k141_1250_147 | -
Fumarate transport via proton symport (2 H) (periplasm) | Fumarate [periplasm] + 2 H+ [periplasm] -> Fumarate [cytosol] + 2 H+ [cytosol] | several | - | k141_409_166 | -
Fumarate transport via proton symport (3 H) (periplasm) | Fumarate [periplasm] + 3 H+ [periplasm] -> Fumarate [cytosol] + 3 H+ [cytosol] | several | - | k141_1086_110 or k141_1194_2 or k141_934_120 or k141_934_135 | -
Sn-glycerol-3-phosphocholine transport via ABC system (periplasm) | ATP [cytosol] + Sn-Glycero-3-phosphocholine [periplasm] + H2O [cytosol] -> ADP [cytosol] + Sn-Glycero-3-phosphocholine [cytosol] + H+ [cytosol] + Phosphate [cytosol] | several | - | k141_929_83 and k141_929_84 and k141_929_85 and k141_929_86 | -
Sn-glycerol-3-phosphoethanolamine transport via ABC system (periplasm) | ATP [cytosol] + Sn-Glycero-3-phosphoethanolamine [periplasm] + H2O [cytosol] -> ADP [cytosol] + Sn-Glycero-3-phosphoethanolamine [cytosol] + H+ [cytosol] + Phosphate [cytosol] | several | - | k141_929_83 and k141_929_84 and k141_929_85 and k141_929_86 | -
Sn-glycerol-3-phosphoglycerol transport via ABC system (periplasm) | ATP [cytosol] + Glycerophosphoglycerol [periplasm] + H2O [cytosol] -> ADP [cytosol] + Glycerophosphoglycerol [cytosol] + H+ [cytosol] + Phosphate [cytosol] | several | - | k141_929_83 and k141_929_84 and k141_929_85 and k141_929_86 | -
Sn-glycerol-3-phosphoethanolamine transport via ABC system (periplasm) | ATP [cytosol] + Sn-Glycero-3-phospho-1-inositol [periplasm] + H2O [cytosol] -> ADP [cytosol] + Sn-Glycero-3-phospho-1-inositol [cytosol] + H+ [cytosol] + Phosphate [cytosol] | several | - | k141_929_83 and k141_929_84 and k141_929_85 and k141_929_86 | -
Sn-glycerol-3-phosphoserine transport via ABC system (periplasm) | ATP [cytosol] + Glycerophosphoserine [periplasm] + H2O [cytosol] -> ADP [cytosol] + Glycerophosphoserine [cytosol] + H+ [cytosol] + Phosphate [cytosol] | several | - | k141_929_83 and k141_929_84 and k141_929_85 and k141_929_86 | -
Glucose-6-phosphate transport via phosphate antiport (periplasm) | D-Glucose 6-phosphate [periplasm] + 2 Phosphate [cytosol] -> D-Glucose 6-phosphate [cytosol] + 2 Phosphate [periplasm] | several | - | k141_1097_1 | -
L-galactonate transport via proton symport (periplasm) | L-Galactonate [periplasm] + H+ [periplasm] -> L-Galactonate [cytosol] + H+ [cytosol] | several | - | k141_943_22 | -
D-galactonate transport via proton symport (periplasm) | D-Galactonate [periplasm] + H+ [periplasm] -> D-Galactonate [cytosol] + H+ [cytosol] | several | - | k141_1097_27 | -
D-galactarte transport via proton symport, reversible (periplasm) | D-Galactarate [periplasm] + H+ [periplasm] -> D-Galactarate [cytosol] + H+ [cytosol] | several | - | k141_1087_2 or k141_1097_27 or k141_1250_135 or k141_1250_509 | -
D-galacturonate transport via proton symport, reversible (periplasm) | D-Galacturonate [periplasm] + H+ [periplasm] -> D-Galacturonate [cytosol] + H+ [cytosol] | several | - | k141_1250_480 or (k141_1250_321 and k141_1250_323) | -
D-galactose transport via ABC system (periplasm) | ATP [cytosol] + D-Galactose [periplasm] + H2O [cytosol] -> ADP [cytosol] + D-Galactose [cytosol] + H+ [cytosol] + Phosphate [cytosol] | several | 3.6.3.17 | (k141_1087_101 and k141_1087_102 and k141_1087_103) or (k141_1625_24 and k141_1625_26 and k141_1625_27) or (k141_1625_24 and k141_1625_25 and k141_1625_26 and k141_1625_27) | -
D-galactose transport in via proton symport (periplasm) | D-Galactose [periplasm] + H+ [periplasm] -> D-Galactose [cytosol] + H+ [cytosol] | several | - | k141_1250_308 | -

Subsystem: Transport, Inner Membrane